Anaplerotic Reactions in Achromobacter
Subsystem of FigS1_workspace (cristalzucsd/Achromobacter_xylosoxidans), a genome-scale metabolic model of Achromobacter. It holds 8 reactions and 12 genes.

reaction | equation | compartment | EC | gene rule | PMID
PPA: Inorganic diphosphatase | Diphosphate + H2O => H+ + 2 Phosphate | cytosol | 3.6.1.1 | 222.273.peg.1720 | -
ICL: Isocitrate lyase | Isocitrate => Glyoxylate + Succinate | cytosol | 4.1.3.1 | 222.273.peg.4612 | -
MALS: Malate synthase | Acetyl-CoA + Glyoxylate + H2O => H+ + L-Malate + CoA | cytosol | 2.3.3.9 | 222.273.peg.5953 | -
ME1: Malic enzyme (NAD) | NAD+ + L-Malate => Pyruvate + NADH + CO2 | cytosol | 1.1.1.38, 1.1.1.39 | 222.273.peg.1480 or 222.273.peg.2997 | -
ME2: Malic enzyme (NADP) | L-Malate + NADP+ => NADPH + Pyruvate + CO2 | cytosol | 1.1.1.40 | 222.273.peg.1490 or 222.273.peg.4920 or 222.273.peg.5080 | -
PPA2: Inorganic triphosphatase | Inorganic triphosphate + H2O => H+ + Phosphate + Diphosphate | cytosol | 3.6.1.25 | 222.273.peg.4764 or 222.273.peg.3276 | -
PPCK: Phosphoenolpyruvate carboxykinase | ATP + Oxaloacetate => Phosphoenolpyruvate + ADP + CO2 | cytosol | 4.1.1.49 | 222.273.peg.2344 | -
PPC: Phosphoenolpyruvate carboxylase | Phosphoenolpyruvate + H2O + CO2 => H+ + Phosphate + Oxaloacetate | cytosol | 4.1.1.31 | 222.273.peg.5599 | -

Genes: 222.273.peg.1720, 222.273.peg.2344, 222.273.peg.1480, 222.273.peg.2997, 222.273.peg.4612, 222.273.peg.5599, 222.273.peg.5953, 222.273.peg.1490, 222.273.peg.4920, 222.273.peg.5080, 222.273.peg.4764, 222.273.peg.3276